1353.8 (emmamglass/PATHGENN): Fatty acid elongation
Organism: Enterococcus gallinarum
7 reactions and 1 gene.
The model file names no subsystems; reactions are grouped by the subsystem or pathway that their identifiers have in BiGG, VMH, KEGG or MetaCyc, so a group may be only a fragment of its pathway.
Identifiers like dex:HWD60_13890 are KEGG genes, often of other species, which seem to stand in for this genome's matching genes.

1. Enoyl-Coa Hydratase (C8:0) (rxn34729_c), EC 4.2.1.17, 4.2.1.74
   (S)-Hydroxyoctanoyl-CoA <=> (2E)-Octenoyl-CoA + H2O  (cytosol)
   Genes: dex:HWD60_13890

2. Enoyl-Coa Hydratase (C6:0) (rxn34728_c), EC 4.2.1.-, 4.2.1.17, 4.2.1.74
   (S)-Hydroxyhexanoyl-CoA <=> (2E)-Hexenoyl-CoA + H2O  (cytosol)
   Genes: dex:HWD60_13890

3. Enoyl-Coa Hydratase (C14:0) (rxn34732_c), EC 4.2.1.17, 4.2.1.74
   (S)-3-Hydroxytetradecanoyl-CoA <=> (2E)-Tetradecenoyl-CoA + H2O  (cytosol)
   Genes: dex:HWD60_13890

4. Enoyl-Coa Hydratase (C12:0) (rxn34731_c), EC 4.2.1.17, 4.2.1.74
   (S)-3-Hydroxydodecanoyl-CoA <=> (2E)-Dodecenoyl-CoA + H2O  (cytosol)
   Genes: dex:HWD60_13890

5. Enoyl-Coa Hydratase (C10:0) (rxn34730_c), EC 4.2.1.17, 4.2.1.74
   (S)-Hydroxydecanoyl-CoA <=> (2E)-Decenoyl-CoA + H2O  (cytosol)
   Genes: dex:HWD60_13890

6. (3S)-3-Hydroxyacyl-CoA hydro-lyase (rxn06216_c), EC 4.2.1.-, 4.2.1.134, 4.2.1.17
   (S)-3-Hydroxyacyl-CoA <=> trans-2-Enoyl-CoA + H2O  (cytosol)
   Genes: dex:HWD60_13890

7. Enoyl-Coa Hydratase (C16:0) (rxn34733_c), EC 4.2.1.17, 4.2.1.74
   (S)-3-Hydroxyhexadecanoyl-CoA <=> (2E)-Hexadecenoyl-CoA + H2O  (cytosol)
   Genes: dex:HWD60_13890